Peptide metabolism in Streptococcus pneumoniae GA19923
Subsystem of AGORA2 Streptococcus pneumoniae GA19923, a genome-scale metabolic model of Streptococcus pneumoniae GA19923, version 2.01. It holds 18 reactions and 2 genes.

1. Hydrolysis of L-alanyl-L-aspartate (ALAASP1c), EC 3.4.11.23
   L-alanyl-L-aspartate + H2O <-> L-alanine + L-aspartate  (cytosol)
   Genes: CN68_RS08480 or CN68_RS04460
   MetaNetX MNXR63966

2. Hydrolysis of L-alanyl-L-glutamine (ALAGLN1c), EC 3.4.11.23
   L-alanyl-L-glutamine + H2O <-> L-alanine + L-glutamine  (cytosol)
   Genes: CN68_RS08480 or CN68_RS04460
   MetaNetX MNXR63967

3. Hydrolysis of L-alanyl-L-glutamate (ALAGLU1c), EC 3.4.11.23
   L-alanyl-L-glutamate + H2O <-> L-alanine + L-glutamate  (cytosol)
   Genes: CN68_RS08480 or CN68_RS04460
   MetaNetX MNXR46338

4. Hydrolysis of L-alanylglycine (ALAGLY1c), EC 3.4.11.23
   L-alanylglycine + H2O <-> L-alanine + Glycine  (cytosol)
   Genes: CN68_RS08480 or CN68_RS04460
   MetaNetX MNXR63968

5. Hydrolysis of L-alanyl-L-histidine (ALAHIS1c), EC 3.4.11.23
   L-alanyl-L-histidine + H2O <-> L-alanine + L-histidine  (cytosol)
   Genes: CN68_RS08480 or CN68_RS04460
   MetaNetX MNXR63969

6. Hydrolysis of L-alanyl-L-leucine (ALALEU1c), EC 3.4.11.23
   L-alanyl-L-leucine + H2O <-> L-alanine + L-leucine  (cytosol)
   Genes: CN68_RS08480 or CN68_RS04460
   MetaNetX MNXR14387

7. Hydrolysis of L-alanyl-L-threonine (ALATHR1c), EC 3.4.11.23
   L-alanyl-L-threonine + H2O <-> L-alanine + L-threonine  (cytosol)
   Genes: CN68_RS08480 or CN68_RS04460
   MetaNetX MNXR80879

8. Hydrolysis of L-methionyl-L-alanine (METALA1c), EC 3.4.11.23
   H2O + L-methionyl-L-alanine <-> L-alanine + L-methionine  (cytosol)
   Genes: CN68_RS08480 or CN68_RS04460
   MetaNetX MNXR80876

9. Hydrolysis of Glycyl-L-methionine (GLYMET1c), EC 3.4.11.23
   Glycyl-L-methionine + H2O <-> Glycine + L-methionine  (cytosol)
   Genes: CN68_RS08480 or CN68_RS04460
   MetaNetX MNXR63965

10. Hydrolysis of Glycyl-L-asparagine (GLYASN1c), EC 3.4.11.23
   Glycyl-L-asparagine + H2O <-> L-asparagine + Glycine  (cytosol)
   Genes: CN68_RS08480 or CN68_RS04460
   MetaNetX MNXR63971

11. Hydrolysis of Glycyl-L-aspartate (GLYASP1c), EC 3.4.11.23
   Glycyl-L-aspartate + H2O <-> L-aspartate + Glycine  (cytosol)
   Genes: CN68_RS08480 or CN68_RS04460
   MetaNetX MNXR63975

12. Hydrolysis of Glycyl-L-glutamine (GLYGLN1c), EC 3.4.11.23
   Glycyl-L-glutamine + H2O <-> L-glutamine + Glycine  (cytosol)
   Genes: CN68_RS08480 or CN68_RS04460
   MetaNetX MNXR63972

13. Hydrolysis of Glycyl-L-glutamate (GLYGLU1c), EC 3.4.11.23
   Glycyl-L-glutamate + H2O <-> L-glutamate + Glycine  (cytosol)
   Genes: CN68_RS08480 or CN68_RS04460
   MetaNetX MNXR63973

14. Hydrolysis of Glycylleucine (GLYLEUHYDROc), EC 3.4.11.2
   Glycylleucine + H2O <-> Glycine + L-leucine  (cytosol)
   Genes: CN68_RS08480 or CN68_RS04460
   MetaNetX MNXR100349

15. Hydrolysis of Glycylphenylalanine (GLYPHEHYc), EC 3.4.11.2
   Glycylphenylalanine + H2O <-> Glycine + L-phenylalanine  (cytosol)
   Genes: CN68_RS08480 or CN68_RS04460
   MetaNetX MNXR100357

16. Hydrolysis of Prolylglycine (GLYPROPRO1c), EC 3.4.13.18
   Glycylproline + H2O <-> Glycine + L-proline  (cytosol)
   Genes: CN68_RS08480 or CN68_RS04460
   MetaNetX MNXR100360

17. Hydrolysis of Glycyl-L-tyrosine (GLYTYR1c), EC 3.4.11.23
   Glycyl-L-tyrosine + H2O <-> Glycine + L-tyrosine  (cytosol)
   Genes: CN68_RS08480 or CN68_RS04460
   MetaNetX MNXR29607

18. Gly-Cys aminopeptidase (AMPTASEGC)
   Gly-Cys + H2O -> L-cysteine + Glycine  (cytosol)
   Genes: CN68_RS08480 or CN68_RS04460
   MetaNetX MNXR29604